Organism: Homo sapiens
Category: Metabolic

Summary:
A triglyceride (TG, triacylglycerol, TAG, or triacylglyceride) is an ester derived from glycerol and three fatty acids. Triglycerides are the main constituents of body fat in humans and other animals, as well as vegetable fat. They are also present in the blood to enable the bidirectional transference of adipose fat and blood glucose from the liver, and are a major component of human skin oils. (Wikipedia) De novo biosynthesis of triglycerides is also known as the phosphatidic acid pathway, and it is mainly associated with the liver and adipose tissue. All membrane-localized enzymes are coloured dark green in the image. First, dihydroxyacetone phosphate (or glycerone phosphate) from glycolysis is used by the cytosolic enzyme glycerol-3-phosphate dehydrogenase [NAD(+)] to synthesize sn-glycerol 3-phosphate. Second, the mitochondrial outer membrane enzyme glycerol-3-phosphate acyltransferase esterifies an acyl-group to the sn-1 position of sn-glycerol 3-phosphate to form 1-acyl-sn-glycerol 3-phosphate (lysophosphatidic acid or LPA). The next three steps are localized to the endoplasmic reticulum membrane. The enzyme 1-acyl-sn-glycerol-3-phosphate acyltransferase converts LPA into phosphatidic acid (1,2-diacyl-sn-glycerol 3-phosphate) by esterifying an acyl-group to the sn-2 position of the glycerol backbone. Next, magnesium-dependent phosphatidate phosphatase catalyzes the conversion of phosphatidic acid into diacylglycerol. Last, the enzyme diacylglycerol O-acyltransferase synthesizes triacylglycerol from diacylglycerol and a fatty acyl-CoA.

Reactions and transport:
1. NADH + Dihydroxyacetone phosphate + Hydrogen Ion => NAD + Glycerol 3-phosphate; catalysed by Glycerol-3-phosphate dehydrogenase [NAD(+)], cytoplasmic (GPD1)
2. Meadoyl-CoA + Glycerol 3-phosphate => Coenzyme A + LPA(20:3(5Z,8Z,11Z)/0:0); catalysed by Glycerol-3-phosphate acyltransferase 1, mitochondrial (GPAM)
3. LPA(20:3(5Z,8Z,11Z)/0:0) + Adrenoyl-CoA => Coenzyme A + PA(20:3(5Z,8Z,11Z)/22:4(7Z,10Z,13Z,16Z)); catalysed by 1-acyl-sn-glycerol-3-phosphate acyltransferase alpha (AGPAT1)
4. Water + PA(20:3(5Z,8Z,11Z)/22:4(7Z,10Z,13Z,16Z)) => DG(20:3(5Z,8Z,11Z)/22:4(7Z,10Z,13Z,16Z)/0:0) + Phosphate; catalysed by Phosphatidate phosphatase LPIN1 (LPIN1)
5. Eicosapentaenoyl-CoA + DG(20:3(5Z,8Z,11Z)/22:4(7Z,10Z,13Z,16Z)/0:0) => TG(20:3(5Z,8Z,11Z)/22:4(7Z,10Z,13Z,16Z)/20:5(5Z,8Z,11Z,14Z,17Z)) + Coenzyme A; catalysed by Diacylglycerol O-acyltransferase 1 (DGAT1)

Linked pathways:
Glycolysis via Dihydroxyacetone phosphate

Proteins:
Glycerol-3-phosphate acyltransferase 1, mitochondrial (GPAM, Q9HCL2); Glycerol-3-phosphate dehydrogenase [NAD(+)], cytoplasmic (GPD1, P21695); 1-acyl-sn-glycerol-3-phosphate acyltransferase alpha (AGPAT1, Q99943); Diacylglycerol O-acyltransferase 1 (DGAT1, O75907); Phosphatidate phosphatase LPIN1 (LPIN1, Q14693)

Metabolites:
Adrenoyl-CoA; Coenzyme A; DG(20:3(5Z,8Z,11Z)/22:4(7Z,10Z,13Z,16Z)/0:0); Dihydroxyacetone phosphate; Eicosapentaenoyl-CoA; Glycerol 3-phosphate; Hydrogen Ion; LPA(20:3(5Z,8Z,11Z)/0:0); Meadoyl-CoA; NAD; NADH; PA(20:3(5Z,8Z,11Z)/22:4(7Z,10Z,13Z,16Z)); Phosphate; TG(20:3(5Z,8Z,11Z)/22:4(7Z,10Z,13Z,16Z)/20:5(5Z,8Z,11Z,14Z,17Z)); Water

References:
PMID 18238778, PMID 21873652, PMID 16214399, PMID 8944226, PMID 24549054, PMID 7772607, PMID 14702039, PMID 17974005

Pathway: De Novo Triacylglycerol Biosynthesis TG(20:3(5Z,8Z,11Z)/22:4(7Z,10Z,13Z,16Z)/20:5(5Z,8Z,11Z,14Z,17Z)) (SMP0023291, PW024166)